Gut microbiome atlas model msp_0774: Pentose and glucuronate interconversions
Organism: Prevotella sp. CAG:1058 (metagenomic species pangenome msp_0774)
21 reactions.
The model file names no subsystems; reactions are grouped by the subsystem or pathway that their identifiers have in BiGG, VMH, KEGG or MetaCyc, so a group may be only a fragment of its pathway.

1. UDPglucose:NAD+ oxidoreductase, EC 1.1.1.22
   H2O + 2 NAD + UDP-glucose => 2 NADH + 3 H+ + UDPglucuronate  (cytosol)

2. D-xylose:NAD+ 1-oxidoreductase, EC 1.1.1.175, 1.1.1.121
   NAD + Xylose <=> NADH + H+ + D-Xylonolactone  (cytosol)

3. D-xylose:NADP+ 1-oxidoreductase, EC 1.1.1.179
   NADP + Xylose <=> NADPH + H+ + D-Xylonolactone  (cytosol)

4. D-Xylose ketol-isomerase, EC 5.3.1.5
   Xylose <=> D-Lyxulose  (cytosol)

5. ATP:D-xylulose 5-phosphotransferase, EC 2.7.1.17
   ATP + D-Lyxulose => ADP + D-Xylulose5-phosphate  (cytosol)

6. L-ribulose-5-phosphate 4-epimerase, EC 5.1.3.4
   L-ribulose-5-phosphate <=> D-Xylulose5-phosphate  (cytosol)

7. ATP:D-ribulose 5-phosphotransferase, EC 2.7.1.16, 2.7.1.47
   ATP + D-Ribulose => ADP + D-Ribulose5-phosphate  (cytosol)

8. D-Altronate hydro-lyase, EC 4.2.1.7
   D-Altronate => H2O + 2-keto-3-deoxygluconate  (cytosol)

9. L-Arabinose ketol-isomerase, EC 5.3.1.4
   L-Arabinose <=> L-Ribulose  (cytosol)

10. ATP:L-ribulose 5-phosphotransferase, EC 2.7.1.16
   ATP + L-Ribulose => ADP + L-ribulose-5-phosphate  (cytosol)

11. ATP:L-rhamnulose 1-phosphotransferase, EC 2.7.1.5
   ATP + L-Lyxulose <=> ADP + L-Xylulose 1-phosphate  (cytosol)

12. L-Xylulose 1-phosphate lactaldehyde-lyase, EC 4.1.2.19
   L-Xylulose 1-phosphate => Glycerone-phosphate + Glycolaldehyde  (cytosol)

13. D-Altronate:NAD+ 3-oxidoreductase, EC 1.1.1.58
   NAD + D-Altronate <=> NADH + H+ + D-Tagaturonate  (cytosol)

14. D-Galacturonate ketol-isomerase, EC 5.3.1.12
   D-Galacturonate <=> D-Tagaturonate  (cytosol)

15. 4-(4-Deoxy-alpha-D-gluc-4-enuronosyl)-D-galacturonate lyase, EC 4.2.2.6
   4-(4-Deoxy-alpha-D-gluc-4-enuronosyl)-D-galacturonate => 2 5-Dehydro-4-deoxy-D-glucuronate  (cytosol)

16. 5-Dehydro-4-deoxy-D-glucuronate ketol-isomerase, EC 5.3.1.17
   5-Dehydro-4-deoxy-D-glucuronate <=> 2,5-Diketo-3-deoxy-D-gluconate  (cytosol)

17. 2-Dehydro-3-deoxy-D-gluconate:NAD+ 5-oxidoreductase, EC 1.1.1.125, 1.1.1.127
   NADH + H+ + 2,5-Diketo-3-deoxy-D-gluconate => NAD + 2-keto-3-deoxygluconate  (cytosol)

18. D-mannonate hydro-lyase, EC 4.2.1.8
   D-Mannonate => H2O + 2-keto-3-deoxygluconate  (cytosol)

19. rxn05122, EC 3.2.1.67
   H2O + Digalacturonate => 2 D-Galacturonate  (cytosol)

20. beta-D-Glucuronoside glucuronosohydrolase, EC 3.2.1.31
   H2O + Glucuronide => Alcohol + Glucuronate  (cytosol)

21. D-Glucuronate ketol-isomerase, EC 5.3.1.12
   Glucuronate <=> D-Fructuronate  (cytosol)